Universal-model-MNXref-all (YunliEricHsieh/IMIC): Reactions with no subsystem (part 159 of 226)
Organism: an organism or community that the file does not name
64337 reactions.

43744. MNXR158435_c
   H(+) + NADPH + 7Alpha,24Alpha-Dihydroxy-5Beta-Cholestan-3-One <-> NADP(+) + 5Beta-Cholestane-3Alpha,7Alpha,24-Triol  (cytosol)

43745. MNXR158438_c
   H(+) + O2 + NADPH + 5Beta-Cholestan-3Alpha,7Alpha,12Alpha,24(S)-Tetrol <-> NADP(+) + 5Beta-Cholestan-3Alpha,7Alpha,12Alpha,24(S),27-Pentol + H2O  (cytosol)

43746. MNXR158439_c
   H(+) + O2 + NADPH + 5Beta-Cholestane-3Alpha,7Alpha,24-Triol <-> NADP(+) + 5Beta-Cholestane-3Alpha,7Alpha,24,26-Tetrol + H2O  (cytosol)

43747. MNXR158440_c
   H(+) + NADPH + 3Alpha,7Alpha,12Alpha,24-Tetrahydroxy-5Beta-Cholestan-26-Al <-> NADP(+) + 5Beta-Cholestan-3Alpha,7Alpha,12Alpha,24(S),27-Pentol  (cytosol)

43748. MNXR158442_c
   (24S)-3alpha,7alpha,12alpha,24-tetrahydroxy-5beta-cholestan-26-oic acid + NADP(+) + H2O <-> H(+) + O2 + NADPH + 3Alpha,7Alpha,12Alpha,24-Tetrahydroxy-5Beta-Cholestan-26-Al  (cytosol)

43749. MNXR158452_c
   H(+) + (25R)-7alpha,26-dihydroxycholest-4-en-3-one + O2 + NADPH <-> NADP(+) + 7Alpha,12Alpha,26-Trihydroxycholest-4-En-3-One + H2O  (cytosol)

43750. MNXR158453_c
   7alpha,12alpha,26-trihydroxy-5beta-cholestan-3-one + NADP(+) <-> H(+) + NADPH + 7Alpha,12Alpha,26-Trihydroxycholest-4-En-3-One  (cytosol)

43751. MNXR158454_c
   H(+) + (25R)-7alpha,26-dihydroxycholest-4-en-3-one + NADPH <-> NADP(+) + 7Alpha,26-Dihydroxy-5Beta-Cholestan-3-One  (cytosol)

43752. MNXR158456_c
   (25R)-5beta-cholestane-3alpha,7alpha,26-triol + NADP(+) <-> H(+) + NADPH + 7Alpha,26-Dihydroxy-5Beta-Cholestan-3-One  (cytosol)

43753. MNXR158461_c
   (20R,22R)-20,22-dihydroxycholesterol + NADP(+) + H2O <-> H(+) + O2 + NADPH + Cholest-5-En-3Beta,22R-Diol  (cytosol)

43754. MNXR158462_c
   H(+) + pregnenolone + O2 + NADPH <-> NADP(+) + 21-hydroxypregnenolone + H2O  (cytosol)

43755. MNXR158466_c
   H(+) + 21-deoxycortisol + O2 + NADPH <-> NADP(+) + cortisol + H2O  (cytosol)

43756. MNXR158467_c
   H(+) + O2 + NADPH + 11Beta-Hydroxyprogesterone <-> NADP(+) + 21-deoxycortisol + H2O  (cytosol)

43757. MNXR158468_c
   H(+) + O2 + NADPH + 11Beta-Hydroxyprogesterone <-> NADP(+) + corticosterone + H2O  (cytosol)

43758. MNXR158469_c
   H(+) + progesterone + O2 + NADPH <-> NADP(+) + 11Beta-Hydroxyprogesterone + H2O  (cytosol)

43759. MNXR158476_c
   H(+) + NADPH + 3-Oxononadecanoyl Coenzyme A <-> NADP(+) + 3-Hydroxynonadecanoyl Coenzyme A  (cytosol)

43760. MNXR158478_c
   3 H(+) + nonadecanoyl-CoA + NADP(+) <-> NADPH + (2E)-Nonadecenoyl Coenzyme A  (cytosol)

43761. MNXR158477_c
   (2E)-Nonadecenoyl Coenzyme A + H2O <-> 3-Hydroxynonadecanoyl Coenzyme A  (cytosol)

43762. MNXR158626_c
   H(+) + NADH + 3-Oxononadecanoyl Coenzyme A <-> 3-Hydroxynonadecanoyl Coenzyme A + NAD(+)  (cytosol)

43763. MNXR157407_c
   H(+) + NADH + acetyl-CoA + succinyl-CoA + H2O2 <-> hexanedioyl-CoA + CoA + O2 + NAD(+) + H2O  (cytosol)

43764. MNXR157414_c
   H(+) + NADH + hexanedioyl-CoA + acetyl-CoA + H2O2 <-> octanedioyl-CoA + CoA + O2 + NAD(+) + H2O  (cytosol)

43765. MNXR153995_c
   octanedioyl-CoA + O2 + H2O <-> (3S)-hydroxyoctanedioyl-CoA + H2O2  (cytosol)

43766. MNXR153994_c
   H(+) + (3S)-hydroxyoctanedioyl-CoA + H2O <-> 3-hydroxysuberic acid + CoA  (cytosol)

43767. MNXR166216_c
   (2E)-octenedioyl-CoA + H2O <-> (3S)-hydroxyoctanedioyl-CoA  (cytosol)

43768. MNXR166241_c
   H(+) + NADH + 3-oxooctanedioyl-CoA <-> (3S)-hydroxyoctanedioyl-CoA + NAD(+)  (cytosol)

43769. MNXR157411_c
   H(+) + NADH + acetyl-CoA + (3E)-hexenoyl-CoA + H2O2 <-> CoA + O2 + 5-Octenoyl Coenzyme A + NAD(+) + H2O  (cytosol)

43770. MNXR157415_c
   3 H(+) + NADH + acetyl-CoA + heptanoyl-CoA + FADH2 <-> nonanoyl-CoA + FAD + CoA + NAD(+) + H2O  (cytosol)

43771. MNXR131750_c
   diphosphate + nonanoyl-CoA + AMP <-> nonanoate + ATP + CoA  (cytosol)

43772. MNXR103890_c
   (13S)-hydroperoxy-(9Z,11E)-octadecadienoate + H2O <-> nonanoate + 4-Hydroperoxy-2-nonenal  (cytosol)

43773. MNXR157246_c
   Nonanoyl CoA + H2O <-> nonanoate + CoA  (cytosol)

43774. MNXR157258_c
   Nonanoyl CoA + diphosphate + AMP <-> nonanoate + ATP + CoA  (cytosol)

43775. MNXR158250_c
   diphosphate + Nonanoyl Coenzyme A + AMP <-> 4 H(+) + nonanoate + ATP + CoA  (cytosol)

43776. MNXR170290_c
   H(+) + nonanoate + 1-octadecanoyl-sn-glycero-3-phosphocholine <-> 1-octadecanoyl-2-nonanoyl-sn-glycero-3-phosphocholine + H2O  (cytosol)

43777. MNXR181899_c
   (3Z)-3-nonenal + NADP(+) + H2O <-> nonanoate + NADPH  (cytosol)

43778. MNXR181900_c
   NADH + nonanoate <-> (3Z)-3-nonenal + NAD(+) + H2O  (cytosol)

43779. MNXR177251_c
   (9S)-hydroperoxy-(10E,12Z)-octadecadienoate <-> (3Z)-3-nonenal + 9-oxononanoate  (cytosol)

43780. MNXR150100_c
   (9S)-hydroperoxy-(10E,12Z,15Z)-octadecatrienoate <-> 9-oxononanoate + (2E,6Z)-nona-2,6-dienal  (cytosol)

43781. MNXR167956_c
   H(+) + 1-hexadecanoyl-sn-glycero-3-phosphocholine + 9-oxononanoate <-> 1-hexadecanoyl-2-(9-oxononanoyl)-sn-glycero-3-phosphocholine + H2O  (cytosol)

43782. MNXR171148_c
   H(+) + 1-hexadecanoyl-2-(9-oxononanoyl)-sn-glycero-3-phosphocholine + NADPH <-> NADP(+) + 1-hexadecanoyl-2-(9-hydroxynonanoyl)-sn-glycero-3-phosphocholine  (cytosol)

43783. MNXR158480_c
   H(+) + NADPH + 3-Oxoheneicosanoyl Coenzyme A <-> NADP(+) + 3-Hydroxyheneicosanoyl Coenzyme A  (cytosol)

43784. MNXR158482_c
   H(+) + NADPH + (2E)-Heneicosenoyl Coenzyme A <-> NADP(+) + Heneicosanoyl Coenzyme A  (cytosol)

43785. MNXR158484_c
   3-Hydroxytricosanoyl Coenzyme A + NADP(+) <-> NADPH + 3-Oxotricosanoyl Coenzyme A  (cytosol)

43786. MNXR158483_c
   H(+) + malonyl-CoA + Heneicosanoyl Coenzyme A <-> CO2 + CoA + 3-Oxotricosanoyl Coenzyme A  (cytosol)

43787. MNXR158486_c
   H(+) + (2E)-tricosenoyl-CoA + NADPH <-> tricosanoyl-CoA + NADP(+)  (cytosol)

43788. MNXR158610_c
   10 H(+) + 10 NADH + 10 acetyl-CoA + propanoyl-CoA + 10 H2O2 <-> tricosanoyl-CoA + 10 CoA + 10 O2 + 10 NAD(+) + 10 H2O  (cytosol)

43789. MNXR157417_c
   3 H(+) + 2 NADH + docosanedioate <-> 22-hydroxydocosanoate + 2 NAD(+) + H2O  (cytosol)

43790. MNXR112879_c
   22-hydroxydocosanoate <-> 22-oxodocosanoate  (cytosol)

43791. MNXR112882_c
   docosanedioate <-> 22-oxodocosanoate  (cytosol)

43792. MNXR167567_c
   2 H(+) + NADH + docosanedioate <-> 22-oxodocosanoate + NAD(+) + H2O  (cytosol)

43793. MNXR167749_c
   H(+) + NADH + 22-oxodocosanoate <-> 22-hydroxydocosanoate + NAD(+)  (cytosol)

43794. MNXR176287_c
   2 NADP(+) + 22-hydroxydocosanoate + H2O <-> docosanoate + O2 + 2 NADPH  (cytosol)

43795. MNXR166897_c
   diphosphate + docosanoyl-CoA + AMP <-> ATP + docosanoate + CoA  (cytosol)

43796. MNXR168996_c
   glycine + docosanoate <-> N-docosanoylglycine + H2O  (cytosol)

43797. MNXR169394_c
   H(+) + N-docosanoylglycine + CoA <-> glycine + docosanoyl-CoA  (cytosol)

43798. MNXR168997_c
   N-hexacosanoylglycine + H2O <-> hexacosanoate + glycine  (cytosol)

43799. MNXR158795_c
   Cholesterol-Ester-Hexacosa + H2O <-> hexacosanoate + cholesterol  (cytosol)

43800. MNXR175282_c
   2 H(+) + NADH + hexacosanoate <-> hexacosanal + NAD(+) + H2O  (cytosol)

43801. MNXR178605_c
   H(+) + hexacosanal <-> pentacosane + carbon monoxide(1+)  (cytosol)

43802. MNXR153224_c
   CO2 + 2 Ferredoxin (reduced) 2[4Fe-4S] <-> carbon monoxide(1+) + 2 Ferredoxin (oxidized) 2[4Fe-4S] + H2O  (cytosol)

43803. MNXR173664_c
   trichloroepoxyethane <-> carbon monoxide(1+)  (cytosol)

43804. MNXR173677_c
   CO2 + 2 e(-) <-> carbon monoxide(1+) + H2O  (cytosol)

43805. MNXR175247_c
   acetyl-CoA + Corrinoid-Fe-S-proteins <-> carbon monoxide(1+) + CoA + a [methyl-Co(III) corrinoid Fe-S protein]  (cytosol)

43806. MNXR175340_c
   CO2 + a reduced unknown two electron carrier <-> carbon monoxide(1+) + Acceptor + H2O  (cytosol)

43807. MNXR175762_c
   Alkanes + carbon monoxide(1+) <-> a very-long-chain fatty aldehyde  (cytosol)

43808. MNXR184791_c
   carbon monoxide(1+) + tricosyl group <-> a very-long-chain fatty aldehyde  (cytosol)

43809. MNXR176524_c
   H(+) + H2 + CO2 <-> carbon monoxide(1+) + H2O  (cytosol)

43810. MNXR177222_c
   dichlorocarbene + H2O <-> H(+) + carbon monoxide(1+) + 2 chloride  (cytosol)

43811. MNXR178099_c
   acetyl-CoA + Co-E-Clth <-> carbon monoxide(1+) + CoA + a [methyl-Co(III) corrinoid Fe-S protein]  (cytosol)

43812. MNXR178604_c
   H(+) + dotriacontanal <-> hentriacontane + carbon monoxide(1+)  (cytosol)

43813. MNXR178614_c
   15-Hentriacontanol <-> hentriacontane  (cytosol)

43814. MNXR178615_c
   hentriacontan-16-ol <-> hentriacontane  (cytosol)

43815. MNXR178606_c
   H(+) + octacosanal <-> heptacosane + carbon monoxide(1+)  (cytosol)

43816. MNXR178612_c
   13-heptacosanol <-> heptacosane  (cytosol)

43817. MNXR178613_c
   14-Heptacosanol <-> heptacosane  (cytosol)

43818. MNXR178608_c
   H(+) + tetratriacontanal <-> tritriacontane + carbon monoxide(1+)  (cytosol)

43819. MNXR182487_c
   tritriacontane <-> tritriacontanol  (cytosol)

43820. MNXR178609_c
   H(+) + triacontanal <-> nonacosane + carbon monoxide(1+)  (cytosol)

43821. MNXR178610_c
   14-nonacosanol <-> nonacosane  (cytosol)

43822. MNXR178611_c
   15-Nonacosanol <-> nonacosane  (cytosol)

43823. MNXR182482_c
   1-nonacosanol <-> nonacosane  (cytosol)

43824. MNXR179537_c
   dichlorocarbene <-> carbon monoxide(1+) + 2 chloride  (cytosol)

43825. MNXR179799_c
   5 5-phospho-alpha-D-ribose 1-diphosphate + 3 quinolinate <-> 6 diphosphate + 3 nicotinate beta-D-ribonucleotide + 13 carbon monoxide(1+)  (cytosol)

43826. MNXR179540_c
   alpha-D-ribose 5-phosphate + nicotinate <-> nicotinate beta-D-ribonucleotide  (cytosol)

43827. MNXR186571_c
   2-methyladenine + nicotinate beta-D-ribonucleotide <-> H(+) + 2-methyladenine ribotide phosphate + nicotinate  (cytosol)

43828. MNXR192567_c
   adenosylcob(III)inamide-GDP + 2-methyladenine ribotide phosphate <-> H(+) + GMP + Coalpha-[alpha-(2-methyladenin-9-yl)]-Cobeta-adenosylcobamide 5'-phosphate  (cytosol)

43829. MNXR179291_c
   GMP + GTP <-> P(1),P(4)-bis(5'-guanosyl) tetraphosphate  (cytosol)

43830. MNXR106338_c
   diphosphate + P(1),P(4)-bis(5'-guanosyl) tetraphosphate <-> H(+) + 2 GTP  (cytosol)

43831. MNXR188157_c
   P(1),P(4)-bis(5'-guanosyl) tetraphosphate + H2O <-> 2 H(+) + 2 GDP  (cytosol)

43832. MNXR189108_c
   2 H(+) + GMP + GTP <-> P(1),P(4)-bis(5'-guanosyl) tetraphosphate + H2O  (cytosol)

43833. MNXR190720_c
   P(1),P(4)-bis(5'-guanosyl) tetraphosphate + phosphate <-> H(+) + GDP + GTP  (cytosol)

43834. MNXR179347_c
   diphosphate + GMP + AMP + L-glutamate <-> XMP + ATP + L-glutamine  (cytosol)

43835. MNXR172684_c
   Reduced nicotinamide guanine dinucleotide + XMP <-> IMP + Nicotinamide guanine dinucleotide + H2O  (cytosol)

43836. MNXR102423_c
   IMP <-> 3 5 Cyclic IMP + H2O  (cytosol)

43837. MNXR136083_c
   H(+) + IMP <-> 3',5'-cyclic IMP + H2O  (cytosol)

43838. MNXR166244_c
   H(+) + 3',5'-cyclic AMP + H2O <-> NH4(+) + 3',5'-cyclic IMP  (cytosol)

43839. MNXR155839_c
   D-Lysine + FAD + H2O <-> FADH2 + NH4(+) + 6-amino-2-oxohexanoate  (cytosol)

43840. MNXR157536_c
   Gcvh-L protein + NH4(+) <-> Ammonium bound gcvh-L protein  (cytosol)

43841. MNXR157546_c
   GDP-(2S,3S,6R)-3-hydroxy-5-imino-6-methyloxane + H2O <-> GDP-4-dehydro-3,6-dideoxy-alpha-D-mannose + NH4(+)  (cytosol)

43842. MNXR157558_c
   Gamma glutamyl cadaverine synthase + O2 + H2O <-> Gamma glutamyl delta Aminopentanal + NH4(+) + H2O2  (cytosol)

43843. MNXR157557_c
   NADH + Gamma glutamyl gamma delta Aminovalerate acid <-> Gamma glutamyl delta Aminopentanal + NAD(+) + H2O  (cytosol)

43844. MNXR157469_c
   NADH + Ferredoxin (oxidized) 2[4Fe-4S] <-> NAD(+) + Ferredoxin (reduced) 2[4Fe-4S]  (cytosol)

43845. MNXR157511_c
   NADH + L-Galactono-1,4-lactone <-> L-galactose + NAD(+)  (cytosol)

43846. MNXR150034_c
   L-galactose + phosphate <-> beta-L-galactose 1-phosphate + H2O  (cytosol)

43847. MNXR177949_c
   beta-L-galactose + phosphate <-> beta-L-galactose 1-phosphate + H2O  (cytosol)

43848. MNXR157516_c
   2 H(+) + NADH + galactarate <-> aldehydo-D-galacturonate + NAD(+) + H2O  (cytosol)

43849. MNXR157561_c
   NADH + Gamma glutamyl gamma beta Aminopropionate <-> Gamma glutamyl beta Aminopropion aldehyde + NAD(+) + H2O  (cytosol)

43850. MNXR157562_c
   Gamma glutamyl diaminopropane + O2 + H2O <-> Gamma glutamyl beta Aminopropion aldehyde + NH4(+) + H2O2  (cytosol)

43851. MNXR157797_c
   Glutamine tRNA charged with glutamate + ATP + NH4(+) <-> diphosphate + AMP + L-Glutaminyl-tRNA(Gln)  (cytosol)

43852. MNXR166071_c
   tRNA(Gln) + ATP + L-glutamine <-> diphosphate + AMP + L-Glutaminyl-tRNA(Gln)  (cytosol)

43853. MNXR171004_c
   5-phosphooxy-L-glutamyl-tRNA(Gln) + NH4(+) <-> L-Glutaminyl-tRNA(Gln) + phosphate  (cytosol)

43854. MNXR157855_c
   2-iminoacetate + H2O <-> glyoxylate + NH4(+)  (cytosol)

43855. MNXR150120_c
   N,N'-dimethylurea + N-methyl urea + glyoxylate <-> S-(+)-3,6,8-trimethylallantoin  (cytosol)

43856. MNXR150389_c
   glyoxylate + H2O2 + tRNA containing 5-aminomethyl-2-thiouridine <-> O2 + tRNA containing 5-carboxymethylaminomethyl-2-thiouridine + H2O  (cytosol)

43857. MNXR150390_c
   glyoxylate + H2O2 + tRNA containing 5-aminomethyl-2-thiouridine <-> O2 + tRNA containing cnm5s2U + H2O  (cytosol)

43858. MNXR157858_c
   Iminoglycine + H2O <-> glyoxylate + NH4(+)  (cytosol)

43859. MNXR166114_c
   a [peptide]-C-terminal amide + glyoxylate <-> a [peptide]-C-terminal (2S)-2-hydroxyglycine  (cytosol)

43860. MNXR166147_c
   a [peptide]-C-terminal glycine + 2 L-ascorbate + O2 <-> a [peptide]-C-terminal (2S)-2-hydroxyglycine + 2 monodehydro-L-ascorbate radical + H2O  (cytosol)

43861. MNXR164299_c
   2 monodehydro-L-ascorbate radical + 4-hydroxynorephedrine + H2O <-> H(+) + 4-(2-aminopropyl)phenol + 2 L-ascorbate + O2  (cytosol)

43862. MNXR185556_c
   4-(2-aminopropyl)phenol + L-ascorbate + O2 <-> 4-hydroxynorephedrine + H2O  (cytosol)

43863. MNXR162469_c
   urate + Monodehydroascorbate <-> Urate radical + L-ascorbate  (cytosol)

43864. MNXR158832_c
   urate <-> Urate radical  (cytosol)

43865. MNXR164300_c
   2 monodehydro-L-ascorbate radical + (-)-Norephedrine + H2O <-> (S)-amphetamine + 2 L-ascorbate + O2  (cytosol)

43866. MNXR183930_c
   (S)-amphetamine + L-ascorbate + O2 <-> (-)-Norephedrine + H2O  (cytosol)

43867. MNXR150278_c
   cathinone <-> (-)-Norephedrine  (cytosol)

43868. MNXR191752_c
   H(+) + NADH + cathinone <-> (-)-Norephedrine + NAD(+)  (cytosol)

43869. MNXR191753_c
   cathinone + a reduced unknown two electron carrier <-> (-)-Norephedrine + Acceptor  (cytosol)

43870. MNXR164705_c
   a reduced unknown two electron carrier + 3-demethylchaxamycin A <-> prochaxamycin + Acceptor  (cytosol)

43871. MNXR164713_c
   prochaxamycin <-> 3-demethylchaxamycin B + H2O  (cytosol)

43872. MNXR164708_c
   7-(5-amino-3,6-dioxocyclohexa-1,4-dien-1-yl)-7-hydroxy-2,6-dimethyl-3,5-dioxoheptanoyl-[chaxamycin PKS] + a reduced unknown two electron carrier <-> 7-(3-amino-2,5-dihydroxyphenyl)-7-hydroxy-2,6-dimethyl-3,5-dioxoheptanoyl-[chaxamycin PKS] + Acceptor  (cytosol)

43873. MNXR164709_c
   a tetraketide-[chaxamycin PKS] + O2 + NADPH <-> 7-(3-amino-2,5-dihydroxyphenyl)-7-hydroxy-2,6-dimethyl-3,5-dioxoheptanoyl-[chaxamycin PKS] + NADP(+) + H2O  (cytosol)

43874. MNXR158487_c
   9E-Tetradecenoyl Coenzyme A + NADP(+) + 2 H2O <-> H(+) + tetradecanoyl-CoA + O2 + NADPH  (cytosol)

43875. MNXR158488_c
   Cis-Myrist-7-Enoyl Coenzyme A + NADP(+) + 2 H2O <-> tetradecanoyl-CoA + O2 + NADPH  (cytosol)

43876. MNXR158489_c
   (5Z)-tetradecenoyl-CoA + NADP(+) + 2 H2O <-> H(+) + tetradecanoyl-CoA + O2 + NADPH  (cytosol)

43877. MNXR159422_c
   Phosphatidylethanolamine(16:0/14:0) + CoA <-> tetradecanoyl-CoA + 1-hexadecanoyl-sn-glycero-3-phosphoethanolamine  (cytosol)

43878. MNXR159432_c
   Phosphatidylethanolamine(18:0/14:0) + CoA <-> tetradecanoyl-CoA + 1-octadecanoyl-sn-glycero-3-phosphoethanolamine  (cytosol)

43879. MNXR162924_c
   Trans Tetradec 2 enoyl CoA + FADH2 <-> tetradecanoyl-CoA + FAD  (cytosol)

43880. MNXR163363_c
   (2E)-tetradecenoyl-CoA + ubiquinol-10 <-> tetradecanoyl-CoA + ubiquinone-10  (cytosol)

43881. MNXR164271_c
   tetradecanoyl-CoA + a [glycoprotein]-L-lysine <-> CoA + N(6)-tetradecanoyl-L-lysine residue  (cytosol)

43882. MNXR185108_c
   tetradecanoyl-CoA + BCCP-monomers <-> CoA + N(6)-tetradecanoyl-L-lysine residue  (cytosol)

43883. MNXR165742_c
   N-terminal glycyl-[protein] + tetradecanoyl-CoA <-> N-tetradecanoylglycyl-[protein] + CoA  (cytosol)

43884. MNXR166862_c
   a 1-acyl-2-tetradecanoyl-sn-glycero-3-phosphate + CoA <-> tetradecanoyl-CoA + a 1-acyl-sn-glycero-3-phosphate  (cytosol)

43885. MNXR167084_c
   3-oxohexadecasphinganine + CO2 + CoA <-> H(+) + tetradecanoyl-CoA + L-serine  (cytosol)

43886. MNXR167182_c
   tetradecanoyl-CoA + sphinganine <-> H(+) + N-(tetradecanoyl)-sphinganine + CoA  (cytosol)

43887. MNXR167281_c
   tetradecanoyl-CoA + 1-(9Z-octadecenoyl)-sn-glycero-3-phosphate <-> 1-(9Z)-octadecenoyl-2-tetradecanoyl-sn-glycero-3-phosphate + CoA  (cytosol)

43888. MNXR167391_c
   tetradecanoyl-CoA + 1-hexadecanoyl-sn-glycero-3-phosphocholine <-> 1-hexadecanoyl-2-tetradecanoyl-sn-glycero-3-phosphocholine + CoA  (cytosol)

43889. MNXR167405_c
   tetradecanoyl-CoA + 2-(9Z-octadecenoyl)-glycerol <-> 1-tetradecanoyl-2-(9Z)-octadecenoyl-sn-glycerol + CoA  (cytosol)

43890. MNXR167918_c
   tetradecanoyl-CoA + 1-O-hexadecyl-2-acetyl-sn-glycerol <-> 1-O-hexadecyl-2-acetyl-3-tetradecanoyl-sn-glycerol + CoA  (cytosol)

43891. MNXR168373_c
   3-oxohexadecanoyl-[ACP] + CO2 + CoA <-> tetradecanoyl-CoA + carboxyacetyl-[acyl-carrier protein]  (cytosol)

43892. MNXR168507_c
   1-heptadecanoyl-sn-glycero-3-phosphate + tetradecanoyl-CoA <-> 1-heptadecanoyl-2-tetradecanoyl-sn-glycero-3-phosphate + CoA  (cytosol)

43893. MNXR168853_c
   tetradecanoyl-CoA + propanoyl-CoA <-> 3-oxo-2-methylhexadecanoyl-CoA + CoA  (cytosol)

43894. MNXR169427_c
   2 H(+) + adenosine 3',5'-bisphosphate + tetradecanoyl-4'-phosphopantetheine <-> tetradecanoyl-CoA + H2O  (cytosol)

43895. MNXR170329_c
   tetradecanoyl-CoA + 2-oxoglutarate + O2 <-> CO2 + succinate + 2-hydroxytetradecanoyl-CoA  (cytosol)

43896. MNXR170246_c
   (3S)-3-hydroxy-L-histidyl-[protein] + CO2 + succinate <-> L-histidyl-[protein] + 2-oxoglutarate + O2  (cytosol)

43897. MNXR169123_c
   N(tele)-phospho-L-histidyl-[protein] + H2O <-> L-histidyl-[protein] + phosphate  (cytosol)

43898. MNXR194703_c
   L-histidyl-[protein] + (S)-S-adenosyl-L-methionine <-> S-adenosyl-L-homocysteine + N(pros)-methyl-L-histidyl-[protein]  (cytosol)

43899. MNXR193257_c
   (S)-S-adenosyl-L-methionine + (9Z)-octadecenoate <-> H(+) + S-adenosyl-L-homocysteine + 10-methylideneoctadecanoate  (cytosol)

43900. MNXR193353_c
   (S)-S-adenosyl-L-methionine + L-cysteinyl-5'-AMP <-> H(+) + S-adenosyl-L-homocysteine + (S-methyl-L-cysteinyl)adenylate  (cytosol)

43901. MNXR193369_c
   (S)-S-adenosyl-L-methionine + 3-amino-2,4-dihydroxybenzoate <-> H(+) + S-adenosyl-L-homocysteine + 3-amino-2-hydroxy-4-methoxybenzoate  (cytosol)

43902. MNXR193443_c
   (S)-S-adenosyl-L-methionine + a 5'-(5'-triphosphoguanosine)-AACA-[mRNA] <-> S-adenosyl-L-homocysteine + a 5'-(5'-triphosphoguanosine)-AmACA-[mRNA]  (cytosol)

43903. MNXR193444_c
   (S)-S-adenosyl-L-methionine + a 5'-(5'-triphosphoguanosine)-AmACA-[mRNA] <-> S-adenosyl-L-homocysteine + a 5'-(N7-methyl'-(5'-triphosphoguanosine)-AACA-[mRNA]  (cytosol)

43904. MNXR193445_c
   2 (S)-S-adenosyl-L-methionine + a 5'-(5'-triphosphoguanosine)-AACA-[mRNA] <-> 2 S-adenosyl-L-homocysteine + a 5'-(N7-methyl'-(5'-triphosphoguanosine)-AACA-[mRNA]  (cytosol)

43905. MNXR193456_c
   (S)-S-adenosyl-L-methionine + campesterol <-> H(+) + S-adenosyl-L-homocysteine + (24R)-ethylcholest-5-en-3beta-ol  (cytosol)

43906. MNXR193645_c
   (S)-S-adenosyl-L-methionine + pyrrolomycin G <-> H(+) + S-adenosyl-L-homocysteine + pyrrolomycin H  (cytosol)

43907. MNXR193653_c
   (S)-S-adenosyl-L-methionine + pyrrolomycin D <-> H(+) + S-adenosyl-L-homocysteine + pyrrolomycin J  (cytosol)

43908. MNXR193662_c
   (S)-S-adenosyl-L-methionine + alpha-D-Man-(1->3)-[alpha-D-Man-(1->3)-beta-D-Man-(1->2)-alpha-D-Man-(1->2)]n-alpha-D-Man-(1->3)-alpha-D-Man-(1->3)-alpha-D-Man-(1->3)-alphaGlcNAc-PP-Und <-> S-adenosyl-L-homocysteine + Escherichia coli serotype O:8 O antigen  (cytosol)

43909. MNXR193724_c
   (S)-S-adenosyl-L-methionine + 24-methylenecholesterol <-> H(+) + S-adenosyl-L-homocysteine + fucosterol  (cytosol)

43910. MNXR193728_c
   (S)-S-adenosyl-L-methionine + 24-methylidenelophenol <-> H(+) + S-adenosyl-L-homocysteine + (24E)-24-ethylidenelophenol  (cytosol)

43911. MNXR193792_c
   (S)-S-adenosyl-L-methionine + 3-O-phospho-alpha-D-Man-(1->2)-[alpha-D-Man-(1->3)-alpha-D-Man-(1->2)-alpha-D-Man-(1->2)-alpha-D-Man-(1->2)-alpha-D-Man-(1->3)]n-alpha-D-Man-(1->3)-alpha-D-Man-(1->3)-alpha-D-Man-(1->3)-alphaGlcNAc-PP-Und <-> S-adenosyl-L-homocysteine + Escherichia coli serotype O:9 O antigen  (cytosol)

43912. MNXR193805_c
   (S)-S-adenosyl-L-methionine + an N-terminal L-phenylalanyl-[type IV prepilin] <-> S-adenosyl-L-homocysteine + an N-terminal N-methyl-L-phenylalanyl-[type IV prepilin]  (cytosol)

43913. MNXR193812_c
   (S)-S-adenosyl-L-methionine + alpha-D-Fucf-(1->3)-[beta-D-Fucf-(1->3)-beta-6DManHep-(1->3)]n-alpha-D-GlcNAc-PP-undecaprenol <-> S-adenosyl-L-homocysteine + Escherichia coli serotype O:52 O antigen  (cytosol)

43914. MNXR193827_c
   (S)-S-adenosyl-L-methionine + an arsenite-[arsenite methyltransferase] + a reduced thioredoxin <-> S-adenosyl-L-homocysteine + a methylarsenite-[arsenite methyltransferase] + an oxidized thioredoxin  (cytosol)

43915. MNXR193828_c
   (S)-S-adenosyl-L-methionine + a methylarsenite-[arsenite methyltransferase] + a reduced thioredoxin <-> S-adenosyl-L-homocysteine + a dimethylarsenite-[arsenite methyltransferase] + an oxidized thioredoxin  (cytosol)

43916. MNXR193830_c
   (S)-S-adenosyl-L-methionine + a dimethylarsenite-[arsenite methyltransferase] + a reduced thioredoxin <-> S-adenosyl-L-homocysteine + an + an oxidized thioredoxin + trimethylarsine  (cytosol)

43917. MNXR193847_c
   (S)-S-adenosyl-L-methionine + roxarsone (III)-glutathione complex + a reduced thioredoxin + H2O <-> S-adenosyl-L-homocysteine + methylroxarsone (III) + 2 glutathione + an oxidized thioredoxin  (cytosol)

43918. MNXR193852_c
   (S)-S-adenosyl-L-methionine + HAPA (III)-glutathione complex + a reduced thioredoxin + H2O <-> S-adenosyl-L-homocysteine + (3-amino-4-hydroxyphenyl)(methyl)arsinous acid + 2 glutathione + an oxidized thioredoxin  (cytosol)

43919. MNXR193885_c
   (S)-S-adenosyl-L-methionine + monomethylarsino-diglutathione + a reduced thioredoxin + H2O <-> S-adenosyl-L-homocysteine + dimethylarsinous acid + 2 glutathione + an oxidized thioredoxin  (cytosol)

43920. MNXR193982_c
   (S)-S-adenosyl-L-methionine + (2R,3S)-3-isopropylmalate <-> S-adenosyl-L-homocysteine + (2S,3R)-3-hydroxy-2-isopropyl-4-methoxy-4-oxobutanoate  (cytosol)

43921. MNXR194082_c
   (S)-S-adenosyl-L-methionine + 3,3'-di-O-methyl-4alpha-mannobiose <-> H(+) + S-adenosyl-L-homocysteine + 1,3,3'-tri-O-methyl-4alpha-mannobiose  (cytosol)

43922. MNXR194091_c
   (S)-S-adenosyl-L-methionine + 7,9,10-trihydroxy-3-(2-oxopropyl)-1H-benzo[g]isochromen-1-one <-> H(+) + S-adenosyl-L-homocysteine + 9,10-dihydroxy-7-methoxy-3-(2-oxopropyl)-1H-benzo[g]isochromen-1-one  (cytosol)

43923. MNXR194098_c
   (S)-S-adenosyl-L-methionine + nor-toralactone <-> H(+) + S-adenosyl-L-homocysteine + toralactone  (cytosol)

43924. MNXR194180_c
   3 (S)-S-adenosyl-L-methionine + acetyl-CoA + AH2 + 3 malonyl-CoA <-> 3 S-adenosyl-L-homocysteine + fumigermin + 3 CO2 + A + 4 CoA + H2O  (cytosol)

43925. MNXR194200_c
   (S)-S-adenosyl-L-methionine + 2-acetyl-3,4a,8,10,11,12a-hexahydroxy-1,4,4a,5,12,12a-hexahydrotetracene-1,12-dione <-> H(+) + S-adenosyl-L-homocysteine + TAN-1612  (cytosol)

43926. MNXR194287_c
   holo-[ACP] + 2 (S)-S-adenosyl-L-methionine + acetyl-CoA + 8 AH2 + 7 malonyl-CoA + ATP + L-tyrosine <-> diphosphate + 2 S-adenosyl-L-homocysteine + N-[(4E,6E,10S,12Z,14E)-6,10-dimethyl-3-oxohexadeca-4,6,12,14-tetraenoyl]-L-tyrosyl-[ACP] + 7 CO2 + 8 A + 8 CoA + AMP + 6 H2O  (cytosol)

43927. MNXR194422_c
   2 (S)-S-adenosyl-L-methionine + a 5'-end (5'-triphosphoguanosine)-adenylyl-adenylyl-cytidyl-adenosine in mRNA <-> 2 S-adenosyl-L-homocysteine + a 5'-end (N(7)-methyl 5'-triphosphoguanosine)-(2'-O-methyladenylyl)-adenylyl-cytidyl-adenosine in mRNA  (cytosol)

43928. MNXR194423_c
   (S)-S-adenosyl-L-methionine + a 5'-end (5'-triphosphoguanosine)-adenylyl-adenylyl-cytidyl-adenosine in mRNA <-> S-adenosyl-L-homocysteine + a 5'-end (5'-triphosphoguanosine)-(2'-O-methyladenylyl)-adenylyl-cytidyl-adenosine in mRNA  (cytosol)

43929. MNXR194434_c
   (S)-S-adenosyl-L-methionine + a 5'-end (5'-triphosphoguanosine)-(2'-O-methyladenylyl)-adenylyl-cytidyl-adenosine in mRNA <-> S-adenosyl-L-homocysteine + a 5'-end (N(7)-methyl 5'-triphosphoguanosine)-(2'-O-methyladenylyl)-adenylyl-cytidyl-adenosine in mRNA  (cytosol)

43930. MNXR194524_c
   (S)-S-adenosyl-L-methionine + 2-heptyl-1-hydroxy-4(1H)-quinolinone <-> H(+) + S-adenosyl-L-homocysteine + 2-heptyl-1-methoxy-4(1H)-quinolinone  (cytosol)

43931. MNXR194525_c
   (S)-S-adenosyl-L-methionine + 3-bromo-2-heptyl-1-hydroxy-4(1H)-quinolinone <-> H(+) + S-adenosyl-L-homocysteine + 3-bromo-2-heptyl-1-methoxy-4(1H)-quinolinone  (cytosol)

43932. MNXR194526_c
   (S)-S-adenosyl-L-methionine + 3-methyl-1-oxo-2-[3-oxo-3-(pyrrolidin-1-yl)propyl]-1,5-dihydrobenzo[4,5]imidazo[1,2-a]pyridine-4-carbonitrile <-> H(+) + S-adenosyl-L-homocysteine + 3,5-dimethyl-1-oxo-2-[3-oxo-3-(pyrrolidin-1-yl)propyl]-1,5-dihydrobenzo[4,5]imidazo[1,2-a]pyridine-4-carbonitrile  (cytosol)

43933. MNXR194621_c
   L-cysteinyl-[protein] + (S)-S-adenosyl-L-methionine <-> S-methyl-L-cysteinyl-[protein] + S-adenosyl-L-homocysteine  (cytosol)

43934. MNXR166315_c
   L-cysteinyl-[protein] + a 6-O-methyl-2'-deoxyguanosine in DNA <-> S-methyl-L-cysteinyl-[protein] + a 2'-deoxyguanosine in DNA  (cytosol)

43935. MNXR170058_c
   L-cysteinyl-[protein] + a 4-O-methyl-thymidine in DNA <-> S-methyl-L-cysteinyl-[protein] + a thymidine in DNA  (cytosol)

43936. MNXR170691_c
   L-cysteinyl-[protein] + (DNA)-(deoxyribonucleoside 5'-methylphosphotriester) <-> S-methyl-L-cysteinyl-[protein] + (DNA)-(deoxyribonucleoside 5'-phosphate)  (cytosol)

43937. MNXR170895_c
   a 2'-deoxyguanosine in DNA + glyoxal <-> an N(2)-(1-hydroxy-2-oxoethyl)-2'-deoxyguanosine in DNA  (cytosol)

43938. MNXR170900_c
   a 2'-deoxyguanosine in DNA + glycolate <-> an N(2)-(1-hydroxy-2-oxoethyl)-2'-deoxyguanosine in DNA + H2O  (cytosol)

43939. MNXR194630_c
   (S)-S-adenosyl-L-methionine + a cytidine in 26S rRNA <-> S-adenosyl-L-homocysteine + a 5-methylcytidine in 26S rRNA  (cytosol)

43940. MNXR194652_c
   (S)-S-adenosyl-L-methionine + (4E,8E)-10-(4,6-dihydroxy-7-methyl-3-oxo-1,3-dihydro-2-benzofuran-5-yl)-4,8-dimethyldeca-4,8-dienoate <-> H(+) + S-adenosyl-L-homocysteine + (4E,8E)-10-(4-hydroxy-6-methoxy-7-methyl-3-oxo-1,3-dihydro-2-benzofuran-5-yl)-4,8-dimethyldeca-4,8-dienoate  (cytosol)

43941. MNXR194687_c
   20 H(+) + (S)-S-adenosyl-L-methionine + acetyl-CoA + 9 malonyl-CoA + 13 NADPH <-> S-adenosyl-L-homocysteine + soppiline A + 9 CO2 + 13 NADP(+) + 10 CoA + 7 H2O  (cytosol)

43942. MNXR194696_c
   (S)-S-adenosyl-L-methionine + a 5'-end (5'-triphosphoguanosine)-(ribonucleoside) in mRNA <-> S-adenosyl-L-homocysteine + a 5'-end (N(7)-methyl 5'-triphosphoguanosine)-ribonucleoside in mRNA  (cytosol)

43943. MNXR194699_c
   (S)-S-adenosyl-L-methionine + a 5'-end (N(7)-methyl 5'-triphosphoguanosine)-ribonucleoside in mRNA <-> S-adenosyl-L-homocysteine + a 5'-end (N(7)-methyl 5'-triphosphoguanosine)-(2'-O-methyl-ribonucleoside) in mRNA  (cytosol)

43944. MNXR194700_c
   (S)-S-adenosyl-L-methionine + a 5'-(N(7)-methyl 5'-triphosphoguanosine)-(2'-O-methyl-ribonucleoside)-(ribonucleotide) in mRNA <-> S-adenosyl-L-homocysteine + a 5'-(N(7)-methyl 5'-triphosphoguanosine)-(2'-O-methyl-ribonucleoside)-(2'-O-methyl-ribonucleotide) in mRNA  (cytosol)

43945. MNXR194704_c
   3 (S)-S-adenosyl-L-methionine + L-lysyl(37)-[histone H3] <-> 3 S-adenosyl-L-homocysteine + N(6),N(6),N(6)-trimethyl-L-lysyl(37)-[histone H3]  (cytosol)

43946. MNXR194705_c
   (S)-S-adenosyl-L-methionine + L-lysyl(37)-[histone H3] <-> S-adenosyl-L-homocysteine + N(6)-methyl-L-lysyl(37)-[histone H3]  (cytosol)

43947. MNXR194706_c
   (S)-S-adenosyl-L-methionine + N(6)-methyl-L-lysyl(37)-[histone H3] <-> S-adenosyl-L-homocysteine + N(6),N(6)-dimethyl-L-lysyl(37)-[histone H3]  (cytosol)

43948. MNXR194707_c
   (S)-S-adenosyl-L-methionine + N(6),N(6)-dimethyl-L-lysyl(37)-[histone H3] <-> S-adenosyl-L-homocysteine + N(6),N(6),N(6)-trimethyl-L-lysyl(37)-[histone H3]  (cytosol)

43949. MNXR194732_c
   (S)-S-adenosyl-L-methionine + (R,S)-Stylopine <-> S-adenosyl-L-homocysteine + (R,S)-N-Methylstylopine  (cytosol)

43950. MNXR194733_c
   (S)-S-adenosyl-L-methionine + norreticuline <-> H(+) + S-adenosyl-L-homocysteine + reticuline  (cytosol)

43951. MNXR194833_c
   (S)-S-adenosyl-L-methionine + GpppA <-> 3 H(+) + S-adenosyl-L-homocysteine + (N(7)-methyl 5'-triphospho-guanosine)-adenosine  (cytosol)

43952. MNXR194834_c
   (S)-S-adenosyl-L-methionine + GDP <-> S-adenosyl-L-homocysteine + N(7)-methyl-GDP  (cytosol)

43953. MNXR94800_c
   (S)-S-adenosyl-L-methionine + 2 hexaprenyl 3 methyl 5 hydroxy 6 methoxy 1 4 benzoquinone <-> S-adenosyl-L-homocysteine + ubiquinone-6  (cytosol)

43954. MNXR94802_c
   (S)-S-adenosyl-L-methionine + 2 Hexaprenyl 6 methoxy 1 4 benzoquinone <-> S-adenosyl-L-homocysteine + 2 hexaprenyl 3 methyl 6 methoxy 1 4 benzoquinone  (cytosol)

43955. MNXR95075_c
   2 (S)-S-adenosyl-L-methionine + 5-hydroxybenzimidazole + NADPH <-> 2 S-adenosyl-L-homocysteine + 5,6-dimethylbenzimidazole + NADP(+) + H2O  (cytosol)

43956. MNXR95821_c
   (S)-S-adenosyl-L-methionine + 2 Demethylmenaquinone 7 + NADPH <-> S-adenosyl-L-homocysteine + menaquinol-7 + NADP(+)  (cytosol)

43957. MNXR96213_c
   (S)-S-adenosyl-L-methionine + Band membrane protein (universal, erythrocyte -> 2.1,3,4.1) <-> S-adenosyl-L-homocysteine + Band membrane protein (methylated, universal, erythrocyte -> 2.1,3,4.1)  (cytosol)

43958. MNXR96399_c
   (S)-S-adenosyl-L-methionine + Cis-octadec-11-enoyl-[acyl-carrier protein] (n-C18:1) <-> S-adenosyl-L-homocysteine + 19 carbon cyclopropane-ACP  (cytosol)

43959. MNXR96652_c
   2 (S)-S-adenosyl-L-methionine + Phosphatidylethanolamine (dihexadec-9enoyl, n-C16:1) <-> 3 H(+) + 2 S-adenosyl-L-homocysteine + Cyclopropane phosphatidylethanolamine (dihexadec-9,10-cyclo-anoyl, n-C16:0 cyclo)  (cytosol)

43960. MNXR96654_c
   2 (S)-S-adenosyl-L-methionine + Phosphatidylethanolamine (dioctadec-11-enoyl, n-C18:1) <-> 3 H(+) + 2 S-adenosyl-L-homocysteine + Cyclopropane phosphatidylethanolamine (dioctadec-11,12-cyclo-anoyl, n-C18:0 cyclo)  (cytosol)

43961. MNXR96655_c
   2 (S)-S-adenosyl-L-methionine + Phosphatidylglycerol (dioctadec-11-enoyl, n-C18:1) <-> 2 H(+) + 2 S-adenosyl-L-homocysteine + Cyclopropane phosphatidylglycerol (dioctadec-11,12-cyclo-anoyl, n-C18:0 cyclo)  (cytosol)

43962. MNXR96850_c
   (S)-S-adenosyl-L-methionine + 3-demethylubiquinone-10 <-> H(+) + S-adenosyl-L-homocysteine + ubiquinone-10  (cytosol)

43963. MNXR96851_c
   (S)-S-adenosyl-L-methionine + 2-decaprenyl-6-methoxy-1,4-benzoquinone <-> H(+) + S-adenosyl-L-homocysteine + 2-decaprenyl-6-methoxy-3-methyl-1,4-benzoquinone  (cytosol)

43964. MNXR96853_c
   H(+) + O2 + NADPH + 2-decaprenyl-6-methoxy-3-methyl-1,4-benzoquinone <-> NADP(+) + 3-demethylubiquinone-10 + H2O  (cytosol)

43965. MNXR158490_c
   (7Z)-hexadecenoyl-CoA + NADP(+) + 2 H2O <-> H(+) + hexadecanoyl-CoA + O2 + NADPH  (cytosol)

43966. MNXR154322_c
   1,2-Diacyl-sn-glycerol(16:0/16:1(9Z)) + hexadecanoyl-CoA <-> Triacylglycerol (16:0/16:1(9Z)/16:0) + CoA  (cytosol)

43967. MNXR162020_c
   1,2-Diacyl-sn-glycerol(16:0/16:1(9Z)) + 1,2-dihexadecanoyl-sn-glycero-3-phosphoethanolamine <-> Triacylglycerol (16:0/16:1(9Z)/16:0) + 1-hexadecanoyl-sn-glycero-3-phosphoethanolamine  (cytosol)

43968. MNXR162021_c
   1,2-Diacyl-sn-glycerol(16:0/16:1(9Z)) + Phosphatidylethanolamine(16:1(9Z)/16:0) <-> Triacylglycerol (16:0/16:1(9Z)/16:0) + a 1-acyl-sn-glycero-3-phosphoethanolamine (n-C16:1)  (cytosol)

43969. MNXR162022_c
   1,2-Diacyl-sn-glycerol(16:0/16:1(9Z)) + Phosphatidylethanolamine(18:0/16:0) <-> Triacylglycerol (16:0/16:1(9Z)/16:0) + 1-octadecanoyl-sn-glycero-3-phosphoethanolamine  (cytosol)

43970. MNXR162023_c
   1,2-Diacyl-sn-glycerol(16:0/16:1(9Z)) + Phosphatidylethanolamine(18:1(9Z)/16:0) <-> Triacylglycerol (16:0/16:1(9Z)/16:0) + 1-Oleoylglycerophosphoethanolamine (Delta 9)  (cytosol)

43971. MNXR162027_c
   1,2-Diacyl-sn-glycerol(16:0/16:1(9Z)) + Phosphatidylethanolamine(14:0/16:0) <-> Triacylglycerol (16:0/16:1(9Z)/16:0) + 1-tetradecanoyl-sn-glycero-3-phosphoethanolamine  (cytosol)

43972. MNXR162880_c
   hexadecanoate + 1,2-Diacyl-sn-glycerol(16:0/16:1(9Z)) <-> Triacylglycerol (16:0/16:1(9Z)/16:0) + H2O  (cytosol)

43973. MNXR161995_c
   1,2-Diacyl-sn-glycerol(16:0/16:1(9Z)) + Phosphatidylethanolamine(14:0/18:3(6Z,9Z,12Z)) <-> Triacylglycerol (16:0/16:1(9Z)/18:3(6Z,9Z,12Z)) + 1-tetradecanoyl-sn-glycero-3-phosphoethanolamine  (cytosol)

43974. MNXR154320_c
   1,2-Diacyl-sn-glycerol(16:0/16:1(9Z)) + (6Z,9Z,12Z)-octadecatrienoyl-CoA <-> Triacylglycerol (16:0/16:1(9Z)/18:3(6Z,9Z,12Z)) + CoA  (cytosol)

43975. MNXR161988_c
   1,2-Diacyl-sn-glycerol(16:0/16:1(9Z)) + Phosphatidylethanolamine(16:0/18:3(6Z,9Z,12Z)) <-> Triacylglycerol (16:0/16:1(9Z)/18:3(6Z,9Z,12Z)) + 1-hexadecanoyl-sn-glycero-3-phosphoethanolamine  (cytosol)

43976. MNXR161989_c
   1,2-Diacyl-sn-glycerol(16:0/16:1(9Z)) + Phosphatidylethanolamine(16:1(9Z)/18:3(6Z,9Z,12Z)) <-> Triacylglycerol (16:0/16:1(9Z)/18:3(6Z,9Z,12Z)) + a 1-acyl-sn-glycero-3-phosphoethanolamine (n-C16:1)  (cytosol)

43977. MNXR161990_c
   1,2-Diacyl-sn-glycerol(16:0/16:1(9Z)) + Phosphatidylethanolamine(18:0/18:3(6Z,9Z,12Z)) <-> Triacylglycerol (16:0/16:1(9Z)/18:3(6Z,9Z,12Z)) + 1-octadecanoyl-sn-glycero-3-phosphoethanolamine  (cytosol)

43978. MNXR161992_c
   1,2-Diacyl-sn-glycerol(16:0/16:1(9Z)) + Phosphatidylethanolamine(18:1(9Z)/18:3(6Z,9Z,12Z)) <-> Triacylglycerol (16:0/16:1(9Z)/18:3(6Z,9Z,12Z)) + 1-Oleoylglycerophosphoethanolamine (Delta 9)  (cytosol)

43979. MNXR162878_c
   1,2-Diacyl-sn-glycerol(16:0/16:1(9Z)) + (6Z,9Z,12Z)-octadecatrienoate <-> Triacylglycerol (16:0/16:1(9Z)/18:3(6Z,9Z,12Z)) + H2O  (cytosol)

43980. MNXR162039_c
   1,2-Diacyl-sn-glycerol(16:0/14:0) + Phosphatidylethanolamine(18:1(9Z)/16:0) <-> Triacylglycerol (16:0/14:0/16:0) + 1-Oleoylglycerophosphoethanolamine (Delta 9)  (cytosol)

43981. MNXR154323_c
   1,2-Diacyl-sn-glycerol(16:0/14:0) + hexadecanoyl-CoA <-> Triacylglycerol (16:0/14:0/16:0) + CoA  (cytosol)

43982. MNXR162036_c
   1,2-Diacyl-sn-glycerol(16:0/14:0) + 1,2-dihexadecanoyl-sn-glycero-3-phosphoethanolamine <-> Triacylglycerol (16:0/14:0/16:0) + 1-hexadecanoyl-sn-glycero-3-phosphoethanolamine  (cytosol)

43983. MNXR162037_c
   1,2-Diacyl-sn-glycerol(16:0/14:0) + Phosphatidylethanolamine(16:1(9Z)/16:0) <-> Triacylglycerol (16:0/14:0/16:0) + a 1-acyl-sn-glycero-3-phosphoethanolamine (n-C16:1)  (cytosol)

43984. MNXR162038_c
   1,2-Diacyl-sn-glycerol(16:0/14:0) + Phosphatidylethanolamine(18:0/16:0) <-> Triacylglycerol (16:0/14:0/16:0) + 1-octadecanoyl-sn-glycero-3-phosphoethanolamine  (cytosol)

43985. MNXR162043_c
   1,2-Diacyl-sn-glycerol(16:0/14:0) + Phosphatidylethanolamine(14:0/16:0) <-> Triacylglycerol (16:0/14:0/16:0) + 1-tetradecanoyl-sn-glycero-3-phosphoethanolamine  (cytosol)

43986. MNXR162881_c
   hexadecanoate + 1,2-Diacyl-sn-glycerol(16:0/14:0) <-> Triacylglycerol (16:0/14:0/16:0) + H2O  (cytosol)

43987. MNXR162091_c
   Phosphatidylethanolamine(14:0/16:0) + 1,2-dihexadecanoyl-sn-glycerol <-> Triacylglycerol (16:0/16:0/16:0) + 1-tetradecanoyl-sn-glycero-3-phosphoethanolamine  (cytosol)

43988. MNXR162078_c
   1-16:1(9Z)-2-lysophosphatidylcholine + Triacylglycerol (16:0/16:0/16:0) <-> Phosphatidylcholine(16:1(9Z)/16:0) + 1,2-dihexadecanoyl-sn-glycerol  (cytosol)

43989. MNXR162123_c
   1-9-Hexadecenoyl-2-Hexadecanoyl-sn-glycerol-3-phosphate + choline <-> Phosphatidylcholine(16:1(9Z)/16:0) + H2O  (cytosol)

43990. MNXR162079_c
   1-18:0-2-lysophosphatidylcholine + Triacylglycerol (16:0/16:0/16:0) <-> Phosphatidylcholine(18:0/16:0) + 1,2-dihexadecanoyl-sn-glycerol  (cytosol)

43991. MNXR162178_c
   1-octadecanoyl-2-hexadecanoyl-sn-glycerol-3-phosphate + choline <-> Phosphatidylcholine(18:0/16:0) + H2O  (cytosol)

43992. MNXR162080_c
   1-18:1(9Z)-2-lysophosphatidylcholine + Triacylglycerol (16:0/16:0/16:0) <-> Phosphatidylcholine(18:1(9Z)/16:0) + 1,2-dihexadecanoyl-sn-glycerol  (cytosol)

43993. MNXR162156_c
   Phosphatidylcholine(18:1(9Z)/16:0) + H2O <-> 1-(9Z)-octadecenoyl,2-hexadecanoyl-sn-glycerol 3-phosphate + choline  (cytosol)

43994. MNXR162244_c
   Phosphatidylethanolamine(18:1(9Z)/16:0) + H2O <-> 1-(9Z)-octadecenoyl,2-hexadecanoyl-sn-glycerol 3-phosphate + ethanolamine  (cytosol)

43995. MNXR180736_c
   1-octadec-9-enoyl-sn-glycerol 3-phosphate + O-(S-hexadecanoylpantetheine-4'-phosphoryl)-L-serine residue <-> 1-(9Z)-octadecenoyl,2-hexadecanoyl-sn-glycerol 3-phosphate + ACP  (cytosol)

43996. MNXR180824_c
   1-octadec-9-enoyl-sn-glycerol 3-phosphate + Triacylglycerol (18:1(9Z)/18:1(11Z)/16:0) <-> 1,2-Diacyl-sn-glycerol (1-(9Z)-octadecenoyl,2-(11Z)-octadecenoyl, 18:1(9Z)/18:1(11Z)) + 1-(9Z)-octadecenoyl,2-hexadecanoyl-sn-glycerol 3-phosphate  (cytosol)

43997. MNXR104699_c
   1,2-Diacyl-sn-glycerol (1-(9Z)-octadecenoyl,2-(11Z)-octadecenoyl, 18:1(9Z)/18:1(11Z)) + Pinolenic acid (18:3(5Z,9Z,12Z)) <-> Triacylglycerol (18:1(9Z)/18:1(11Z)/18:3(5Z,9Z,12Z)) + H2O  (cytosol)

43998. MNXR95354_c
   1,2-Diacyl-sn-glycerol (1-(9Z)-octadecenoyl,2-(11Z)-octadecenoyl, 18:1(9Z)/18:1(11Z)) + Pinolenyl-coa <-> Triacylglycerol (18:1(9Z)/18:1(11Z)/18:3(5Z,9Z,12Z)) + CoA  (cytosol)

43999. MNXR104700_c
   1,2-Diacyl-sn-glycerol (1-(9Z)-octadecenoyl,2-(11Z)-octadecenoyl, 18:1(9Z)/18:1(11Z)) + Coniferonic acid (18:4(5Z,9Z,12Z,15Z)) <-> Triacylglycerol (18:1(9Z)/18:1(11Z)/18:4(5Z,9Z,12Z,15Z)) + H2O  (cytosol)

44000. MNXR95355_c
   1,2-Diacyl-sn-glycerol (1-(9Z)-octadecenoyl,2-(11Z)-octadecenoyl, 18:1(9Z)/18:1(11Z)) + Coniferonyl-coa <-> Triacylglycerol (18:1(9Z)/18:1(11Z)/18:4(5Z,9Z,12Z,15Z)) + CoA  (cytosol)